One subsystem of E. coli iJR904 (bioasp/meneco-pp), a genome-scale metabolic model of an organism or community that the file does not name: 4 reactions.
The model file names no subsystems; reactions are grouped by the subsystem or pathway that their identifiers have in BiGG, VMH, KEGG or MetaCyc, so a group may be only a fragment of its pathway.

1. Glyoxalate carboligase, EC 4.1.1.47
   2 Glyoxylate + H+ → CO2 + 2-Hydroxy-3-oxopropanoate  (cytosol)

2. Glycerate kinase, EC 2.7.1.31
   ATP C10H12N5O13P3 + (R)-Glycerate → ADP C10H12N5O10P2 + H+ + 3-Phospho-D-glycerate  (cytosol)

3. Glycolate dehydrogenase (NAD), EC 1.1.1.26, 1.1.1.29, 1.1.1.79
   Glyoxylate + H+ + NADH → NAD+ + Glycolate C2H3O3  (cytosol)

4. Glycolate dehydrogenase (NADP), EC 1.1.1.79
   Glyoxylate + H+ + NADPH → NADP+ + Glycolate C2H3O3  (cytosol)

Subsystem: Glyoxylate Metabolism